One subsystem of NT5006 (franciscozorrilla/melanie_screen_GEMs), a genome-scale metabolic model of an organism or community that the file does not name: 46 reactions and 26 genes.
The model file names no subsystems; reactions are grouped by the subsystem or pathway that their identifiers have in BiGG, VMH, KEGG or MetaCyc, so a group may be only a fragment of its pathway.

1. Arsenate reductase, EC 1.20.4.1
   Arsenate + 2 Reduced glutathione => Arsenite + Oxidized glutathione + H2O  (cytosol)
   Genes: NZ_CP068170_1_2738

2. Calcium / sodium antiporter (1:1)
   Calcium [cytosol] + Sodium [periplasm] <=> Sodium [cytosol] + Calcium [periplasm]
   Genes: NZ_CP068170_1_3155

3. Chloride transport out via proton antiport (2:1) (periplasm)
   H+ [cytosol] + 2 Chloride [periplasm] => 2 Chloride [cytosol] + H+ [periplasm]
   Genes: NZ_CP068170_1_311

4. Cuprous Oxidase (Cu+1), EC 1.16.3
   4 Cu+ + 4 H+ + O2 => 4 Cu2+ + 2 H2O  (periplasm)

5. Copper transport in via permease (no H+)
   Cu2+ [periplasm] => Cu2+ [cytosol]
   Genes: NZ_CP068170_1_2911

6. Copper (Cu+2) ABC transporter (periplasm), EC 3.6.3.4
   ATP [cytosol] + Cu2+ [cytosol] + H2O [cytosol] => ADP [cytosol] + H+ [cytosol] + Phosphate [cytosol] + Cu2+ [periplasm]

7. FMNH2-dependent monooxygenase (methanesulfonate), EC 1.14.14.5
   Reduced FMN + Methanesulfonate + O2 => Formaldehyde + FMN + H+ + H2O + Sulfite  (cytosol)

8. Mercury (Hg+2) transport out via proton antiport (periplasm)
   Hg2+ [cytosol] + H+ [periplasm] => H+ [cytosol] + Hg2+ [periplasm]
   Genes: NZ_CP068170_1_716

9. Magnesium (Mg+2) transport in/out via proton antiport (periplasm)
   2 H+ [cytosol] + Magnesium [periplasm] <=> Magnesium [cytosol] + 2 H+ [periplasm]

10. Magnesium (Mg+2) ABC transporter (ubtake, periplasm), EC 3.6.3.2
   ATP [cytosol] + H2O [cytosol] + Magnesium [periplasm] => ADP [cytosol] + H+ [cytosol] + Magnesium [cytosol] + Phosphate [cytosol]
   Genes: NZ_CP068170_1_1398 or NZ_CP068170_1_1779 or NZ_CP068170_1_3069 or NZ_CP068170_1_609

11. Nitrious oxide transport (diffusion)
   Nitrous oxide [periplasm] <=> Nitrous oxide [cytosol]
   Genes: none (spontaneous)

12. Sodium proton antiporter (H:NA is 1.5) (periplasm)
   2 Sodium [cytosol] + 3 H+ [periplasm] => 3 H+ [cytosol] + 2 Sodium [periplasm]

13. Sodium proton antiporter (H:NA is 2) (periplasm)
   Sodium [cytosol] + 2 H+ [periplasm] => 2 H+ [cytosol] + Sodium [periplasm]

14. Sodium transport out via proton antiport (cytoplasm to periplasm)
   Sodium [cytosol] + H+ [periplasm] => H+ [cytosol] + Sodium [periplasm]

15. Ammonia reversible transport (periplasm)
   Ammonium [periplasm] <=> Ammonium [cytosol]
   Genes: none (spontaneous)

16. NO transport (diffusion)
   Nitric oxide [periplasm] <=> Nitric oxide [cytosol]
   Genes: none (spontaneous)

17. O2 transport via diffusion (periplasm)
   O2 [periplasm] <=> O2 [cytosol]
   Genes: none (spontaneous)

18. Phosphate transport via ABC system (uptake, periplasm), EC 3.6.3.27
   ATP [cytosol] + H2O [cytosol] + Phosphate [periplasm] => ADP [cytosol] + H+ [cytosol] + 2 Phosphate [cytosol]
   Genes: NZ_CP068170_1_3219

19. Salmochelin S4 Fe III transport via ABC system periplasm
   ATP [cytosol] + H2O [cytosol] + Salmochelin-S4-Fe-III [periplasm] => ADP [cytosol] + H+ [cytosol] + Phosphate [cytosol] + Salmochelin-S4-Fe-III [cytosol]
   Genes: NZ_CP068170_1_223 or NZ_CP068170_1_2360

20. Salmochelin S4 Fe III reduction Fe III unloading
   Flavin adenine dinucleotide reduced + 2 Salmochelin-S4-Fe-III => Flavin adenine dinucleotide oxidized + 2 Fe2+ + 2 H+ + 2 Salmochelin-S4  (cytosol)

21. Iron (Fe+2) transport out via proton antiport (periplasm)
   Fe2+ [cytosol] + H+ [periplasm] => H+ [cytosol] + Fe2+ [periplasm]
   Genes: NZ_CP068170_1_716

22. Iron (II) transport via ABC system (periplasm)
   ATP [cytosol] + H2O [cytosol] + Fe2+ [periplasm] => ADP [cytosol] + Fe2+ [cytosol] + H+ [cytosol] + Phosphate [cytosol]
   Genes: NZ_CP068170_1_2930

23. Iron (+2) transport in via permease (no H+)
   Fe2+ [periplasm] => Fe2+ [cytosol]
   Genes: NZ_CP068170_1_2911

24. Ferroxidase, EC 1.16.3.1
   4 Fe2+ + 4 H+ + O2 => 4 Fe3+ + 2 H2O  (periplasm)

25. Salmochelin s4 hydrolase
   H2O + Salmochelin-S4 => Salmochelin-S2  (periplasm)

26. Salmochelin s2 secretion
   Salmochelin-S2 [periplasm] => Salmochelin-S2 [extracellular space]

27. Salmochelin S4 transport secretion periplasm
   H+ [periplasm] + Salmochelin-S4 [periplasm] => H+ [cytosol] + Salmochelin-S4 [extracellular space]

28. Sulfate transport in via proton symport (periplasm to cytoplasm)
   H+ [periplasm] + Sulfate [periplasm] => H+ [cytosol] + Sulfate [cytosol]
   Genes: NZ_CP068170_1_2031

29. Sulfate transport via ABC system (periplasm), EC 3.6.3.25
   ATP [cytosol] + H2O [cytosol] + Sulfate [periplasm] => ADP [cytosol] + H+ [cytosol] + Phosphate [cytosol] + Sulfate [cytosol]
   Genes: NZ_CP068170_1_1266 or NZ_CP068170_1_2285 or NZ_CP068170_1_266 or NZ_CP068170_1_2662

30. Thiosulfate transport via ABC system (periplasm), EC 3.6.3.25
   ATP [cytosol] + H2O [cytosol] + Thiosulfate [periplasm] => ADP [cytosol] + H+ [cytosol] + Phosphate [cytosol] + Thiosulfate [cytosol]
   Genes: NZ_CP068170_1_1266 or NZ_CP068170_1_2285 or NZ_CP068170_1_266 or NZ_CP068170_1_2662

31. Cadmium (Cd+2) transport out via proton antiport (periplasm)
   Cadmium [cytosol] + H+ [periplasm] => H+ [cytosol] + Cadmium [periplasm]
   Genes: NZ_CP068170_1_716

32. Cadmium (+2) transport in via permease (no H+)
   Cadmium [periplasm] => Cadmium [cytosol]
   Genes: NZ_CP068170_1_2911

33. Cobalt II transport via ABC system periplasm I
   ATP [cytosol] + H2O [cytosol] + Co2+ [periplasm] => ADP [cytosol] + Co2+ [cytosol] + H+ [cytosol] + Phosphate [cytosol]
   Genes: NZ_CP068170_1_102

34. Cobalt (Co+2) transport out via proton antiport (periplasm)
   Co2+ [cytosol] + H+ [periplasm] => H+ [cytosol] + Co2+ [periplasm]
   Genes: NZ_CP068170_1_716

35. Cobalt transport in via permease (no H+)
   Co2+ [periplasm] => Co2+ [cytosol]
   Genes: NZ_CP068170_1_2911

36. Potassium ABC transporter (periplasm), EC 3.6.3.12
   ATP [cytosol] + H2O [cytosol] + Potassium [periplasm] => ADP [cytosol] + H+ [cytosol] + Potassium [cytosol] + Phosphate [cytosol]
   Genes: NZ_CP068170_1_2724 and NZ_CP068170_1_2725

37. Potassium transport out via proton antiport (periplasm)
   Potassium [cytosol] + H+ [periplasm] => H+ [cytosol] + Potassium [periplasm]

38. Potassium transport in via proton symport (periplasm)
   H+ [periplasm] + Potassium [periplasm] => H+ [cytosol] + Potassium [cytosol]
   Genes: NZ_CP068170_1_565

39. Manganese (Mn+2) transport out via proton antiport (periplasm)
   Mn2+ [cytosol] + H+ [periplasm] => H+ [cytosol] + Mn2+ [periplasm]
   Genes: NZ_CP068170_1_716

40. Manganese transport in via permease (no H+)
   Mn2+ [periplasm] => Mn2+ [cytosol]
   Genes: NZ_CP068170_1_2911

41. Nickle (Ni+2) transport out via proton antiport (periplasm)
   Nickel [cytosol] + H+ [periplasm] => H+ [cytosol] + Nickel [periplasm]
   Genes: NZ_CP068170_1_716

42. Nickel transport via ABC system (uptake, periplasm), EC 3.6.3.24
   ATP [cytosol] + H2O [cytosol] + Nickel [periplasm] => ADP [cytosol] + H+ [cytosol] + Nickel [cytosol] + Phosphate [cytosol]
   Genes: NZ_CP068170_1_102 or NZ_CP068170_1_1779 or (NZ_CP068170_1_100 and NZ_CP068170_1_101 and NZ_CP068170_1_102)

43. Zinc (Zn+2) ABC transporter, efflux (periplasm), EC 3.6.3.5
   ATP [cytosol] + H2O [cytosol] + Zinc [cytosol] => ADP [cytosol] + H+ [cytosol] + Phosphate [cytosol] + Zinc [periplasm]
   Genes: NZ_CP068170_1_982

44. Zinc transport in via permease (no H+)
   Zinc [periplasm] => Zinc [cytosol]
   Genes: NZ_CP068170_1_2911

45. Zinc (Zn+2) transport out via proton antiport (periplasm)
   Zinc [cytosol] + H+ [periplasm] => H+ [cytosol] + Zinc [periplasm]
   Genes: NZ_CP068170_1_716

46. Zinc (Zn+2) transport via ABC system (periplasm), EC 3.6.3.5
   ATP [cytosol] + H2O [cytosol] + Zinc [periplasm] => ADP [cytosol] + H+ [cytosol] + Phosphate [cytosol] + Zinc [cytosol]
   Genes: NZ_CP068170_1_2077

Genes: NZ_CP068170_1_2738, NZ_CP068170_1_3155, NZ_CP068170_1_716, NZ_CP068170_1_2911, NZ_CP068170_1_311, NZ_CP068170_1_102, NZ_CP068170_1_2930, NZ_CP068170_1_2724, NZ_CP068170_1_2725, NZ_CP068170_1_565, NZ_CP068170_1_1398, NZ_CP068170_1_1779, NZ_CP068170_1_3069, NZ_CP068170_1_609, NZ_CP068170_1_100, NZ_CP068170_1_101, NZ_CP068170_1_3219, NZ_CP068170_1_223, NZ_CP068170_1_2360, NZ_CP068170_1_2031, NZ_CP068170_1_1266, NZ_CP068170_1_2285, NZ_CP068170_1_266, NZ_CP068170_1_2662, NZ_CP068170_1_982, NZ_CP068170_1_2077

Subsystem: Inorganic Ion Transport and Metabolism